One subsystem of Lactobacillus rhamnosus PEL6 (Tjmoutinho/Lactobacillus), a genome-scale metabolic model of Lacticaseibacillus rhamnosus: 3 reactions and 2 genes.
The model file names no subsystems; reactions are grouped by the subsystem or pathway that their identifiers have in BiGG, VMH, KEGG or MetaCyc, so a group may be only a fragment of its pathway.

reaction | equation | compartment | EC | gene rule | PMID
ATP:riboflavin 5'-phosphotransferase | ATP + Riboflavin ⇌ ADP + FMN + H+ | cytosol | 2.7.1.26 | 1457396_._3_._peg_._2268 and 1457396_._3_._peg_._2268 | -
ATP:FMN adenylyltransferase | ATP + FMN → PPi + FAD | cytosol | 2.7.7.2 | 1457396_._3_._peg_._2268 and 1457396_._3_._peg_._2268 | -
2,5-Diamino-6-hydroxy-4-(5-phosphoribosylamino)-pyrimidine 2-aminohydrolase | H2O + H+ + 2,5-Diamino-6-(5'-phosphoribosylamino)-4-pyrimidineone → NH3 + 5-Amino-6--5-phosphoribosylaminouracil | cytosol | 3.5.4.26 | 1457396_._3_._peg_._328 | -

Subsystem: Riboflavin metabolism